Anaplerotic Reactions in an organism or community that the file does not name
Subsystem of Jol_et_al2012_Yeast_network_EFM_NET_analysis_with_xylose (HaoLuoChalmers/efm), a genome-scale metabolic model of an organism or community that the file does not name. It holds 4 reactions.
The model file names no subsystems; reactions are grouped by the subsystem or pathway that their identifiers have in BiGG, VMH, KEGG or MetaCyc, so a group may be only a fragment of its pathway.

1. Phosphoenolpyruvate carboxykinase, EC 4.1.1.49
   atp + h2o + oaa ⇌ adp + co2tot + pep  (cytoplasm)

2. Isocitrate lyase, EC 4.1.3.1
   icit ⇌ glx + succ  (cytoplasm)

3. Malate synthase, EC 2.3.3.9
   accoa + glx + h2o → coa + h + mal-L  (cytoplasm)

4. Inorganic diphosphatase, EC 3.6.1.1
   h2o + ppi ⇌ h + 2 pi  (cytoplasm)